Cardiolipin Biosynthesis CL(18:2(9Z,12Z)/18:2(9Z,12Z)/18:0/20:3(11Z,14Z,17Z)) (PW301125)

Organism: Mus musculus
Category: Metabolic
Propagated by homology from PW219348

Reactions among these elements
1. Dihydroxyacetone phosphate + NADH => Glycerol 3-phosphate + NAD; catalysed by Glycerol-3-phosphate dehydrogenase [NAD(+)], cytoplasmic (Gpd1)
2. Linoleoyl-CoA + Glycerol 3-phosphate => Coenzyme A + LysoPA(18:2(9Z,12Z)/0:0); catalysed by Glycerol-3-phosphate acyltransferase (Gpam), glycerol-3-phosphate acyltransferase
3. LysoPA(18:2(9Z,12Z)/0:0) + Linoleoyl-CoA => PA(18:2(9Z,12Z)/18:2(9Z,12Z)) + Coenzyme A; catalysed by 1-Acyl-sn-glycerol-3-phosphate acyltransferase epsilon (Agpat5)
4. Cytidine triphosphate + PA(18:2(9Z,12Z)/18:2(9Z,12Z)) => Pyrophosphate + CDP-DG(18:2(9Z,12Z)/18:2(9Z,12Z)); catalysed by Phosphatidate cytidylyltransferase 2 (Cds2)
5. CDP-DG(18:2(9Z,12Z)/18:2(9Z,12Z)) + Glycerol 3-phosphate => PGP(18:2(9Z,12Z)/18:2(9Z,12Z)) + Cytidine monophosphate; catalysed by CDP-diacylglycerol--glycerol-3-phosphate 3-phosphatidyltransferase, mitochondrial (Pgs1)

Proteins
Glycerol-3-phosphate dehydrogenase [NAD(+)], cytoplasmic (Gpd1, P13707); Glycerol-3-phosphate dehydrogenase [NAD(+)], cytoplasmic (Gpd1, Q5DTS5); 1-Acyl-sn-glycerol-3-phosphate acyltransferase epsilon (Agpat5, Q9D1E8); 1-acyl-sn-glycerol-3-phosphate acyltransferase epsilon (Agpat5, Q8CGN6); Phosphatidate cytidylyltransferase 2 (Cds2, Q99L43); Phosphatidate cytidylyltransferase 2 (Cds2, Q6NSU1); CDP-diacylglycerol--glycerol-3-phosphate 3-phosphatidyltransferase, mitochondrial (Pgs1, Q8BHF7); CDP-diacylglycerol--glycerol-3-phosphate 3-phosphatidyltransferase, mitochondrial (Pgs1, Q8R4R7); Phosphatidylglycerophosphatase and protein-tyrosine phosphatase 1 (Ptpmt1, Q66GT5); Phosphatidylglycerophosphatase and protein-tyrosine phosphatase 1 (Ptpmt1, Q9D622); Glycerol-3-phosphate acyltransferase; Cardiolipin synthase

Genes in the diagram
Gpam, Crls1

Metabolites
CDP-DG(18:2(9Z,12Z)/18:2(9Z,12Z)); Coenzyme A; Cytidine monophosphate; Cytidine triphosphate; Dihydroxyacetone phosphate; Glycerol 3-phosphate; Hydrogen Ion; Linoleoyl-CoA; LysoPA(18:2(9Z,12Z)/0:0); NAD; NADH; PA(18:2(9Z,12Z)/18:2(9Z,12Z)); PG(16:0/16:0); PGP(18:2(9Z,12Z)/18:2(9Z,12Z)); Phosphate; Pyrophosphate; Water

Summary
Cardiolipin (CL) is an important component of the inner mitochondrial membrane where it constitutes about 20% of the total lipid composition. It is essential for the optimal function of numerous enzymes that are involved in mitochondrial energy metabolism (Wikipedia). Cardiolipin biosynthesis occurs mainly in the mitochondria, but there also exists an alternative synthesis route for CDP-diacylglycerol that takes place in the endoplasmic reticulum. This second route may supplement this pathway. All membrane-localized enzymes are coloured dark green in the image. First, dihydroxyacetone phosphate (or glycerone phosphate) from glycolysis is used by the cytosolic enzyme glycerol-3-phosphate dehydrogenase [NAD(+)] to synthesize sn-glycerol 3-phosphate. Second, the mitochondrial outer membrane enzyme glycerol-3-phosphate acyltransferase esterifies an acyl-group to the sn-1 position of sn-glycerol 3-phosphate to form 1-acyl-sn-glycerol 3-phosphate (lysophosphatidic acid or LPA). Third, the enzyme 1-acyl-sn-glycerol-3-phosphate acyltransferase converts LPA into phosphatidic acid (PA or 1,2-diacyl-sn-glycerol 3-phosphate) by esterifying an acyl-group to the sn-2 position of the glycerol backbone. PA is then transferred to the inner mitochondrial membrane to continue cardiolipin synthesis. Fourth, magnesium-dependent phosphatidate cytidylyltransferase catalyzes the conversion of PA into CDP-diacylglycerol. Fifth, CDP-diacylglycerol--glycerol-3-phosphate 3-phosphatidyltransferase synthesizes phosphatidylglycerophosphate (PGP). Sixth, phosphatidylglycerophosphatase and protein-tyrosine phosphatase dephosphorylates PGP to form phosphatidylglycerol (PG). Last, cardiolipin synthase catalyzes the synthesis of cardiolipin by transferring a phosphatidyl group from a second CDP-diacylglycerol to PG. It requires a divalent metal cation cofactor.